A KEGG organism pathway
Organism: Poriferisphaera corsica (Prokaryotes > Bacteria > Planctomycetota > Poriferisphaera)
Projected from a reference pathway through KEGG orthologs, so not all of it need apply to this organism.

## Reactions
* Phenol => 4-Hydroxybenzoate. 4-Hydroxybenzoate <=> Phenol + CO2 (R01238, EC 4.1.1.61). Catalysed by flavin prenyltransferase: KS4_24750.

Name of this pathway: Degradation of aromatic compounds - Poriferisphaera corsica
KEGG pathway pcor01220
Class: Pathway map
